Heme synthesis in Homo sapiens
Subsystem of blankName (saracardoso/Metabolic_Models), a genome-scale metabolic model of Homo sapiens. It holds 4 reactions and 2 genes.

1. Protoporphyrinogen Oxidase, Mitochondrial, EC 1.3.3.4
   3 O2 + 2 protoporphyrinogen IX -> 6 H2O + 2 protoporphyrin  (mitochondria)
   Genes: PPOX
   Evidence: PMID 8771201

2. Ferrochelatase, Mitochondrial, EC 4.99.1.1
   Fe2+ + protoporphyrin -> 2 H+ + heme  (mitochondria)
   Genes: FECH
   Evidence: PMID 7983009

3. Protoporphyrinogen Oxidase (Aerobic)
   1.5 O2 + protoporphyrinogen IX -> 3 H2O + protoporphyrin  (cytosol)
   Evidence: PMID 21749716 Closed in the default model.

4. Ferrochelatase, Cytosol
   Fe2+ + protoporphyrin -> 2 H+ + heme  (cytosol)
   Evidence: PMID 21749716 Closed in the default model.